# Streptomycin biosynthesis - Lactococcus lactis subsp. cremoris UC509.9
KEGG pathway lli00521
Organism: Lactococcus lactis subsp. cremoris UC509.9 (Prokaryotes > Bacteria > Bacilli > Lactococcus)
Derived from the reference map by orthology, which does not show that the pathway is active here.
Class: Metabolism > Biosynthesis of other secondary metabolites

Streptomycin is an aminocyclitol-aminoglycoside antibiotic produced by Streptomyces griseus. Streptomycin consists of aminocyclitol (streptidine), 6-deoxyhexose (streptose), and N-methyl-L-glucosamine moieties, which are formed by independent biosynthetic pathways. All of the moieties are derived from D-glucose. The streptidine moiety is synthesized via myo-inositol, which is then oxidized at C-1 and transaminated to give scyllo-inosamine. After phosphorylation, the compound is transamidinated by arginine. The same procedure is repeated at the C-3 position. The streptose moiety is made from D-glucose via a dTDP-glucose pathway. The exact biosynthetic route for the N-methyl-L-glucosamine moiety is unknown, though the biosynthetic gene cluster have been proposed.

dTDP-L-Rha biosynthesis, Glc-1P => dTDP-L-Rha (module M00793, complete in this genome)
1. D-Glucose 1-phosphate => dTDP-glucose. dTTP + D-Glucose 1-phosphate <=> Diphosphate + dTDP-glucose (R02328, EC 2.7.7.24). Catalysed by glucose-1-phosphate thymidylyltransferase: rmlA (uc509_0189).
2. dTDP-glucose => dTDP-4-oxo-6-deoxy-D-glucose. dTDP-glucose <=> dTDP-4-oxo-6-deoxy-D-glucose + H2O (R06513, EC 4.2.1.46). Catalysed by dTDP-glucose 4,6-dehydratase: rmlB (uc509_0193).
3. dTDP-4-oxo-6-deoxy-D-glucose <=> dTDP-4-dehydro-beta-L-rhamnose (R06514, EC 5.1.3.13). Catalysed by dTDP-4-dehydrorhamnose 3,5-epimerase: rmlC (uc509_0191).
4. dTDP-4-dehydro-beta-L-rhamnose => dTDP-L-rhamnose. dTDP-L-rhamnose + NADP+ <=> dTDP-4-dehydro-beta-L-rhamnose + NADPH + H+ (R02777, EC 1.1.1.133). Catalysed by dTDP-4-dehydrorhamnose reductase: rmlD (uc509_0195).

Further reactions
1D-myo-Inositol 3-phosphate => myo-Inositol. 1D-myo-Inositol 3-phosphate + H2O <=> myo-Inositol + Orthophosphate (R01187, EC 3.1.3.25). Catalysed by myo-inositol-1(or 4)-monophosphatase: suhB (uc509_0547).
D-Glucose => D-Glucose 6-phosphate. ATP + D-Glucose <=> ADP + D-Glucose 6-phosphate (R00299, EC 2.7.1.2). Catalysed by glucokinase: glk (uc509_1996).

Compounds on the reference map, across all species
D-Glucose; D-Glucose 6-phosphate; D-Glucose 1-phosphate; myo-Inositol; Streptomycin; dTDP-4-dehydro-beta-L-rhamnose; 2,4,6/3,5-Pentahydroxycyclohexanone; dTDP-glucose; Streptidine 6-phosphate; Streptomycin 6-phosphate; 1-Amino-1-deoxy-scyllo-inositol; Dihydrostreptomycin 6-phosphate; 1-Amino-1-deoxy-scyllo-inositol 4-phosphate; 1-Guanidino-1-deoxy-scyllo-inositol 4-phosphate; 1D-1-Guanidino-3-amino-1,3-dideoxy-scyllo-inositol; dTDP-L-rhamnose; dTDP-L-dihydrostreptose; 1D-myo-Inositol 3-phosphate; 1-Guanidino-1-deoxy-scyllo-inositol; 1D-1-Guanidino-1-deoxy-3-dehydro-scyllo-inositol; O-(1->4)-alpha-L-Dihydrostreptosyl-streptidine 6-phosphate; NDP-N-methyl-L-glucosamine; N1-Amidinostreptamine 6-phosphate; dTDP-4-oxo-6-deoxy-D-glucose

Modules complete in this genome
dTDP-L-Rha biosynthesis, Glc-1P => dTDP-L-Rha (M00793)

Related pathways
Polyketide sugar unit biosynthesis
